A KEGG organism pathway
Organism: Athalia rosae (coleseed sawfly) (Eukaryotes > Animals > Insects > Hymenoptera) (part 7 of 9)
The steps and any description are KEGG's general ones. This genome's genes are matched to them by orthology.

[Further reactions]
* 2-Polyprenyl-6-methoxyphenol <=> 2-Polyprenyl-6-methoxy-1,4-benzoquinone. 2-Polyprenyl-6-methoxyphenol + Oxygen <=> 2-Polyprenyl-6-methoxy-1,4-benzoquinone + H2O (R08773, EC 1.14.13.-). Catalysed by 4-hydroxy-3-polyprenylbenzoate 5-hydroxylase / 2-methoxy-6-polyprenylphenol 4-hydroxylase: Coq6.
* 2-Polyprenyl-6-methoxy-1,4-benzoquinone <=> 2-Polyprenyl-3-methyl-6-methoxy-1,4-benzoquinone. 2-Polyprenyl-6-methoxy-1,4-benzoquinone + S-Adenosyl-L-methionine <=> 2-Polyprenyl-3-methyl-6-methoxy-1,4-benzoquinone + S-Adenosyl-L-homocysteine (R08774). Catalysed by 2-methoxy-6-polyprenyl-1,4-benzoquinol methylase: Coq5.
* 2-Polyprenyl-3-methyl-6-methoxy-1,4-benzoquinone <=> 2-Polyprenyl-3-methyl-5-hydroxy-6-methoxy-1,4-benzoquinone. 2-Polyprenyl-3-methyl-6-methoxy-1,4-benzoquinone + Reduced acceptor + Oxygen <=> 2-Polyprenyl-3-methyl-5-hydroxy-6-methoxy-1,4-benzoquinone + Acceptor + H2O (R08775, EC 1.14.13.-). Catalysed by 3-demethoxyubiquinol 3-hydroxylase: Coq7.
* L-Homocysteine <=> L-Methionine. S-Methyl-L-methionine + L-Homocysteine <=> 2 L-Methionine (R11063, EC 2.1.1.10). Catalysed by homocysteine S-methyltransferase: 105682903.
* Sucrose <=> D-Glucose + D-Fructose. Sucrose + H2O <=> D-Fructose + D-Glucose (R00801, EC 3.2.1.20). Catalysed by alpha-glucosidase: 105683339, 105683343, 105690087, 105690088, 105690089, 105690126, Hbg2 (105692457), 105692458; lysosomal alpha-glucosidase: 105689102, 105689242.
* alpha,alpha-Trehalose <=> D-Glucose. alpha,alpha-Trehalose + H2O <=> 2 D-Glucose (R00010, EC 3.2.1.28). Catalysed by alpha,alpha-trehalase: 105690988, 105693567.
* UDP-glucose <=> alpha,alpha'-Trehalose 6-phosphate. UDP-glucose + alpha-D-Glucose 6-phosphate <=> UDP + alpha,alpha'-Trehalose 6-phosphate (R02737, EC 2.4.1.15). Catalysed by trehalose 6-phosphate synthase/phosphatase: Tps1 (105683983).
* alpha,alpha'-Trehalose 6-phosphate <=> alpha,alpha-Trehalose. alpha,alpha'-Trehalose 6-phosphate + H2O <=> alpha,alpha-Trehalose + Orthophosphate (R02778, EC 3.1.3.12). Catalysed by trehalose 6-phosphate synthase/phosphatase: Tps1.
* UDP-glucuronate <=> D-Glucuronate. UDP-glucuronate + H2O <=> UDP + D-Glucuronate (R08615, EC 2.4.1.17). Catalysed by glucuronosyltransferase: 105683082, 105685103, 105686812, 105686870, 105687057, 105687230, 105687360, 105687625, 105687979, 105690017, 105690018, 105690019, 105690204, 105690205, 105690352, 105691798, 105692175, 110117223, 125500558, 125500559.
* D-Glucuronolactone <=> D-Glucarate. D-Glucuronolactone + NAD+ + 2 H2O <=> D-Glucarate + NADH + H+ (R02957, EC 1.2.1.3). Catalysed by aldehyde dehydrogenase (NAD+): Aldh, 105690384; aldehyde dehydrogenase family 7 member A1: Aldh7A1.
* L-Arabitol <=> L-Arabinose. L-Arabitol + NAD+ <=> L-Arabinose + NADH + H+ (R01758, EC 1.1.1.21). Catalysed by aldehyde reductase: 105686081, 105686105, 105686116, 105688981.
* L-Arabitol <=> L-Arabinose. L-Arabitol + NADP+ <=> L-Arabinose + NADPH + H+ (R01759, EC 1.1.1.21). Catalysed by aldehyde reductase: 105686081, 105686105, 105686116, 105688981.
* (GlcNAc)3 (Man)3 (Asn)1 <=> (GlcNAc)3 (LFuc)1 (Man)3 (Asn)1. GDP-L-fucose + G00014 <=> GDP + G10770 (R09319, EC 2.4.1.68). Catalysed by glycoprotein 6-alpha-L-fucosyltransferase: FucT6.
* (Gal)1 (GlcNAc)3 (LFuc)1 (Man)3 (Asn)1 <=> (Gal)1 (GlcNAc)2 (LFuc)1 (Man)3 (Asn)1. G13057 + H2O <=> N-Acetyl-D-glucosamine + G13058 (R09323, EC 3.2.1.52). Catalysed by hexosaminidase: 105685443, 105689148.
* (Gal)1 (GlcNAc)2 (LFuc)1 (Man)3 (Asn)1 <=> (Gal)1 (GlcNAc)2 (LFuc)2 (Man)3 (Asn)1. GDP-L-fucose + G13058 <=> GDP + G13059 (R09324, EC 2.4.1.-). Catalysed by alpha-1,3-fucosyltransferase: 105682933, FucTC (105691084).
* (GlcNAc)3 (LFuc)1 (Man)3 (Asn)1 <=> (GlcNAc)3 (LFuc)2 (Man)3. GDP-L-fucose + G10770 <=> GDP + G05477 (R11318, EC 2.4.1.214). Catalysed by glycoprotein 3-alpha-L-fucosyltransferase: FucTA (105687185).
* (GlcNAc)3 (LFuc)2 (Man)3 <=> (GlcNAc)2 (LFuc)2 (Man)3 (Asn)1. G05477 + H2O <=> G10920 + N-Acetyl-D-glucosamine (R11317, EC 3.2.1.52). Catalysed by beta-hexosaminidase Fdl: fdl (105690316).
* (GlcNAc)4 (Man)3 (Xyl)1 (Asn)1 <=> (GlcNAc)4 (LFuc)1 (Man)3 (Xyl)1 (Asn)1. GDP-L-fucose + G00179 <=> GDP + G13056 (R09318, EC 2.4.1.214). Catalysed by glycoprotein 3-alpha-L-fucosyltransferase: FucTA.
* Indole-3-acetaldehyde <=> Indole-3-acetate. Indole-3-acetaldehyde + NAD+ + H2O <=> Indole-3-acetate + NADH + H+ (R02678, EC 1.2.1.3). Catalysed by aldehyde dehydrogenase (NAD+): Aldh, 105690384; aldehyde dehydrogenase family 7 member A1: Aldh7A1.
* 3,4-Dihydroxyphenylacetaldehyde <=> 3,4-Dihydroxyphenylacetate. 3,4-Dihydroxyphenylacetaldehyde + NAD+ + H2O <=> 3,4-Dihydroxyphenylacetate + NADH + H+ (R03300, EC 1.2.1.5). Catalysed by aldehyde dehydrogenase (NAD(P)+): 105687538, Aldh-III.
* 3,4-Dihydroxyphenylacetaldehyde <=> 3,4-Dihydroxyphenylacetate. 3,4-Dihydroxyphenylacetaldehyde + NADP+ + H2O <=> 3,4-Dihydroxyphenylacetate + NADPH + H+ (R03302, EC 1.2.1.5). Catalysed by aldehyde dehydrogenase (NAD(P)+): 105687538, Aldh-III.
* Formylanthranilate <=> Anthranilate. Formylanthranilate + H2O <=> Formate + Anthranilate (R00988, EC 3.5.1.9). Catalysed by arylformamidase: KFase.
* L-Kynurenine <=> 4-(2-Aminophenyl)-2,4-dioxobutanoate. L-Kynurenine + 2-Oxoglutarate <=> 4-(2-Aminophenyl)-2,4-dioxobutanoate + L-Glutamate (R01956, EC 2.6.1.7). Catalysed by kynurenine---oxoglutarate transaminase / cysteine-S-conjugate beta-lyase / glutamine---phenylpyruvate transaminase: Kyat; kynurenine/2-aminoadipate aminotransferase: 105689545, 105692896.
* 3-Hydroxyanthranilate <=> Cinnavalininate. 2 3-Hydroxyanthranilate + 4 Oxygen <=> Cinnavalininate + 2 Superoxide + 2 Hydrogen peroxide + 2 H+ (R02670, EC 1.11.1.6). Catalysed by catalase: Cat.
* Nicotinate D-ribonucleotide <=> Nicotinate. Nicotinate D-ribonucleotide + Diphosphate + ADP + Orthophosphate <=> Nicotinate + 5-Phospho-alpha-D-ribose 1-diphosphate + ATP + H2O + H+ (R01724, EC 6.3.4.21). Catalysed by nicotinate phosphoribosyltransferase: Naprt (105685203).
* Nicotinate D-ribonucleotide <=> Nicotinate D-ribonucleoside. Nicotinate D-ribonucleotide + H2O <=> Nicotinate D-ribonucleoside + Orthophosphate (R03346, EC 3.1.3.5). Catalysed by 5'-nucleotidase: Nt5b; 5'-nucleotidase: 105688946.
* Nicotinate D-ribonucleoside <=> Nicotinate. Nicotinate D-ribonucleoside + Orthophosphate <=> Nicotinate + alpha-D-Ribose 1-phosphate + H+ (R02295, EC 2.4.2.1). Catalysed by purine-nucleoside phosphorylase: 105693539.
* Nicotinate D-ribonucleotide <=> Nicotinate D-ribonucleoside. Nicotinate D-ribonucleotide + ADP <=> Nicotinate D-ribonucleoside + ATP (R03347, EC 2.7.1.173). Catalysed by nicotinamide/nicotinate riboside kinase: Nrk1 (105689472).
* NAD+ <=> Nicotinamide. NAD+ + H2O <=> Nicotinamide + ADP-ribose (R00102, EC 3.2.2.6). Catalysed by NAD(+) hydrolase SARM1: Sarm (105690082).
* NAD+ <=> NADP+. ATP + NAD+ <=> ADP + NADP+ (R00104, EC 2.7.1.23). Catalysed by NAD+ kinase: Nadk2 (105689680), 105692687.
* NAD+ <=> Nicotinamide. NAD+ + Histone N6-acetyl-L-lysine + H2O <=> Nicotinamide + Histone-L-lysine + O-Acetyl-ADP-ribose + H+ (R10633, EC 2.3.1.286). Catalysed by NAD-dependent protein deacetylase sirtuin 1: Sirt1 (105690619); NAD-dependent protein deacetylase sirtuin 2: Sirt2 (105691197); NAD-dependent protein deacetylase/lipoamidase sirtuin 4: Sirt4 (105683793); NAD-dependent protein deacetylase sirtuin 5: 105684300; NAD-dependent protein deacetylase sirtuin 6: Sirt6 (105689401); NAD-dependent protein deacetylase sirtuin 7: Sirt7 (105693278).
* NAD+ <=> Nicotinamide. NAD+ + Protein N6-acetyl-L-lysine + H2O <=> Nicotinamide + Protein lysine + O-Acetyl-ADP-ribose + H+ (R10634, EC 2.3.1.286). Catalysed by NAD-dependent protein deacetylase sirtuin 1: Sirt1; NAD-dependent protein deacetylase sirtuin 2: Sirt2; NAD-dependent protein deacetylase/lipoamidase sirtuin 4: Sirt4; NAD-dependent protein deacetylase sirtuin 5: 105684300; NAD-dependent protein deacetylase sirtuin 6: Sirt6; NAD-dependent protein deacetylase sirtuin 7: Sirt7.
* dGDP <=> dGTP. dGTP + Pyruvate <=> dGDP + Phosphoenolpyruvate (R01858, EC 2.7.1.40). Catalysed by pyruvate kinase: 105683214, 105683215.
* dGDP <=> dGMP. ATP + dGMP <=> ADP + dGDP (R02090, EC 2.7.4.8). Catalysed by guanylate kinase: 105692616.
* dCDP <=> dCMP. ATP + dCMP <=> ADP + dCDP (R01665, EC 2.7.4.14). Catalysed by UMP-CMP kinase: Dak1.
* Links Enzyme N6-(lipoyl)lysine + 4-Methyl-2-oxopentanoate and [Dihydrolipoyllysine-residue (2-methylpropanoyl)transferase] S-(3-methylbutanoyl)dihydrolipoyllysine. 4-Methyl-2-oxopentanoate + Enzyme N6-(lipoyl)lysine <=> [Dihydrolipoyllysine-residue (2-methylpropanoyl)transferase] S-(3-methylbutanoyl)dihydrolipoyllysine + CO2 (R01702, EC 1.2.4.4). Catalysed by 2-oxoisovalerate dehydrogenase E1 component subunit alpha: BckdhA; 2-oxoisovalerate dehydrogenase E1 component subunit beta: BckdhB.
* L-Arginine <=> N(omega)-Hydroxyarginine. L-Arginine + Oxygen + NADPH + H+ <=> N(omega)-Hydroxyarginine + NADP+ + H2O (R00558, EC 1.14.13.39). Catalysed by nitric-oxide synthase, brain: Nos (105689846).
* N(omega)-Hydroxyarginine <=> Nitric oxide. NADPH + 2 N(omega)-Hydroxyarginine + 2 Oxygen + H+ <=> NADP+ + 2 Nitric oxide + 2 L-Citrulline + 2 H2O (R00111, EC 1.14.13.39). Catalysed by nitric-oxide synthase, brain: Nos.
* 4-Aminobutanoate <=> Homocarnosine. Homocarnosine + H2O <=> 4-Aminobutanoate + L-Histidine (R01992, EC 3.4.13.18). Catalysed by cytosolic nonspecific dipeptidase: Cndp2.
* D-Arginine <=> 5-Guanidino-2-oxopentanoate. D-Arginine + H2O + Oxygen <=> 5-Guanidino-2-oxopentanoate + Ammonia + Hydrogen peroxide (R02923, EC 1.4.3.3). Catalysed by D-amino-acid oxidase: Daao2.
* L-Citrulline <=> L-Arginine. 2 L-Arginine + 4 Oxygen + 3 NADPH + 3 H+ <=> 2 Nitric oxide + 2 L-Citrulline + 3 NADP+ + 4 H2O (R00557, EC 1.14.13.39). Catalysed by nitric-oxide synthase, brain: Nos.
* Pyridoxal phosphate <=> Pyridoxamine phosphate. Pyridoxamine phosphate + H2O + Oxygen <=> Pyridoxal phosphate + Ammonia + Hydrogen peroxide (R00277, EC 1.4.3.5). Catalysed by pyridoxamine 5'-phosphate oxidase: 105691203, 105693770.
* Pyridoxamine phosphate <=> Pyridoxamine. ATP + Pyridoxamine <=> ADP + Pyridoxamine phosphate (R02493, EC 2.7.1.35). Catalysed by pyridoxine kinase: Pdxk.
* Pyridoxamine phosphate <=> Pyridoxamine. Pyridoxamine + Orthophosphate <=> Pyridoxamine phosphate + H2O (R02494, EC 3.1.3.74). Catalysed by pyridoxal phosphate phosphatase PHOSPHO2: 105687217.
* D-Gluconic acid <=> D-Glucono-1,5-lactone. D-Glucono-1,5-lactone + H2O <=> D-Gluconic acid (R01519, EC 3.1.1.17). Catalysed by gluconolactonase: 105683656, 105687093.
* D-Glucono-1,5-lactone <=> D-Glucose. D-Glucose + Quinone <=> D-Glucono-1,5-lactone + Hydroquinone (R00305, EC 1.1.5.9). Catalysed by glucose 1-dehydrogenase (FAD, quinone): 105683345, 105688681, 105690061, 105692366, 112695007, 112695008.
* Tryptamine <=> Indole-3-acetaldehyde. Tryptamine + H2O + Oxygen <=> Indole-3-acetaldehyde + Ammonia + Hydrogen peroxide (R02173, EC 1.4.3.4). Catalysed by monoamine oxidase: 105689232.
* Androstenedione <=> 5alpha-Androstane-3,17-dione. 5alpha-Androstane-3,17-dione + NADP+ <=> Androstenedione + NADPH + H+ (R10242, EC 1.3.1.22). Catalysed by 3-oxo-5-alpha-steroid 4-dehydrogenase 3 / polyprenol reductase: 105685902.
* Androsterone <=> Androsterone glucuronide. Androsterone + UDP-glucuronate <=> Androsterone glucuronide + UDP (R02478, EC 2.4.1.17). Catalysed by glucuronosyltransferase: 105683082, 105685103, 105686812, 105686870, 105687057, 105687230, 105687360, 105687625, 105687979, 105690017, 105690018, 105690019, 105690204, 105690205, 105690352, 105691798, 105692175, 110117223, 125500558, 125500559.
* Estrone <=> Estradiol-17beta. Estradiol-17beta + NAD+ <=> Estrone + NADH + H+ (R02352, EC 1.1.1.62). Catalysed by 17beta-estradiol 17-dehydrogenase / very-long-chain 3-oxoacyl-CoA reductase: 105691683, 105693614; 17beta-estradiol 17-dehydrogenase / 3alpha(17beta)-hydroxysteroid dehydrogenase (NAD+) / 3-oxoacyl-[acyl-carrier protein] reductase alpha subunit: 105684801.
* Testosterone <=> Androstenediol. Testosterone + H+ + NADH <=> Androstenediol + NAD+ (R02499, EC 1.1.1.145, 5.3.3.1). Catalysed by 3beta-hydroxy-Delta5-steroid dehydrogenase / steroid Delta-isomerase: 105683351.
* Estriol <=> 16alpha-Hydroxyestrone. Estriol + NAD+ <=> 16alpha-Hydroxyestrone + NADH + H+ (R04681, EC 1.1.1.62). Catalysed by 17beta-estradiol 17-dehydrogenase / very-long-chain 3-oxoacyl-CoA reductase: 105691683, 105693614; 17beta-estradiol 17-dehydrogenase / 3alpha(17beta)-hydroxysteroid dehydrogenase (NAD+) / 3-oxoacyl-[acyl-carrier protein] reductase alpha subunit: 105684801.
* Estriol <=> 16alpha-Hydroxyestrone. Estriol + NADP+ <=> 16alpha-Hydroxyestrone + NADPH + H+ (R04682, EC 1.1.1.62). Catalysed by 17beta-estradiol 17-dehydrogenase / very-long-chain 3-oxoacyl-CoA reductase: 105691683, 105693614; 17beta-estradiol 17-dehydrogenase / 3alpha(17beta)-hydroxysteroid dehydrogenase (NAD+) / 3-oxoacyl-[acyl-carrier protein] reductase alpha subunit: 105684801.
* Estrone <=> Estradiol-17beta. Estradiol-17beta + NADP+ <=> Estrone + NADPH + H+ (R02353, EC 1.1.1.62). Catalysed by 17beta-estradiol 17-dehydrogenase / very-long-chain 3-oxoacyl-CoA reductase: 105691683, 105693614; 17beta-estradiol 17-dehydrogenase / 3alpha(17beta)-hydroxysteroid dehydrogenase (NAD+) / 3-oxoacyl-[acyl-carrier protein] reductase alpha subunit: 105684801.
* Estrone <=> 16alpha-Hydroxyestrone. Estrone + H+ + Oxygen + NADPH <=> 16alpha-Hydroxyestrone + NADP+ + H2O (R02356, EC 1.14.14.1). Catalysed by cytochrome P450 family 3 subfamily A: 105683931.
* Thymidine <=> dTMP. ATP + Thymidine <=> ADP + dTMP (R01567, EC 2.7.1.145). Catalysed by deoxynucleoside kinase: dnk.
* Thymidine <=> dTMP. dTMP + H2O <=> Thymidine + Orthophosphate (R01569, EC 3.1.3.5, 3.1.3.89). Catalysed by 5'-nucleotidase: Nt5b; 5'-deoxynucleotidase: 105685264; 5'-nucleotidase: 105688946.
* Biotin <=> Biotinyl-5'-AMP. ATP + Biotin <=> Diphosphate + Biotinyl-5'-AMP (R01074, EC 6.3.4.10, 6.3.4.11, 6.3.4.15, 6.3.4.9). Catalysed by biotin---protein ligase: Hcs (105690535).
* Biotinyl-5'-AMP <=> Holo-[carboxylase]. Biotinyl-5'-AMP + Apo-[carboxylase] <=> AMP + Holo-[carboxylase] (R05145, EC 6.3.4.10, 6.3.4.11, 6.3.4.15, 6.3.4.9). Catalysed by biotin---protein ligase: Hcs.
* HCO3- <=> CO2. HCO3- + H+ <=> CO2 + H2O (R10092, EC 4.2.1.1). Catalysed by carbonic anhydrase: CAH1 (105684243), 105684773, 105684921, 105687850; carbonic anhydrase: CAHbeta (105688158); carbonic anhydrase 4: 105684754, 105692182.
* Starch <=> Dextrin. Starch <=> Dextrin + Maltose (R02112, EC 3.2.1.1). Catalysed by alpha-amylase: 105683503, 105683505, 105683516.
* Maltodextrin <=> Maltose. Maltodextrin + H2O <=> Maltose (R11262, EC 3.2.1.1). Catalysed by alpha-amylase: 105683503, 105683505, 105683516.
* Maltose <=> D-Glucose. Maltose + H2O <=> 2 D-Glucose (R00028, EC 3.2.1.20). Catalysed by alpha-glucosidase: 105683339, 105683343, 105690087, 105690088, 105690089, 105690126, Hbg2, 105692458; lysosomal alpha-glucosidase: 105689102, 105689242.
* S-Adenosyl-L-homocysteine <=> S-Adenosyl-L-methionine. S-Adenosyl-L-methionine + Glycine <=> S-Adenosyl-L-homocysteine + Sarcosine (R00367, EC 2.1.1.20). Catalysed by glycine N-methyltransferase: Gnmt (105693397).
* 6-Pyruvoyltetrahydropterin <=> 6-Lactoyl-5,6,7,8-tetrahydropterin. 6-Lactoyl-5,6,7,8-tetrahydropterin + NADP+ <=> 6-Pyruvoyltetrahydropterin + NADPH + H+ (R04285, EC 1.1.1.184, 1.1.1.21). Catalysed by aldehyde reductase: 105686081, 105686105, 105686116, 105688981; carbonyl reductase 1: 105685315.
* 6-Lactoyl-5,6,7,8-tetrahydropterin <=> Tetrahydrobiopterin. Tetrahydrobiopterin + NADP+ <=> 6-Lactoyl-5,6,7,8-tetrahydropterin + NADPH + H+ (R01813, EC 1.1.1.153). Catalysed by sepiapterin reductase: Sptr, 105691343.
* Tetrahydrobiopterin <=> Dihydrobiopterin. Dihydrobiopterin + NADH + H+ <=> Tetrahydrobiopterin + NAD+ (R01793, EC 1.5.1.34). Catalysed by dihydropteridine reductase: Dhpr (105687752).
* 7,8-Dihydrobiopterin <=> Sepiapterin. 7,8-Dihydrobiopterin + NADP+ <=> Sepiapterin + NADPH + H+ (R02975, EC 1.1.1.153, 1.1.1.184). Catalysed by sepiapterin reductase: Sptr, 105691343; carbonyl reductase 1: 105685315.
* Tetrahydrobiopterin <=> Dihydrobiopterin. Dihydrobiopterin + NADPH + H+ <=> Tetrahydrobiopterin + NADP+ (R01794, EC 1.5.1.34). Catalysed by dihydropteridine reductase: Dhpr.
* Tetrahydrobiopterin <=> 4a-Hydroxytetrahydrobiopterin. L-Phenylalanine + Tetrahydrobiopterin + Oxygen <=> L-Tyrosine + 4a-Hydroxytetrahydrobiopterin (R07211, EC 1.14.16.1). Catalysed by phenylalanine-4-hydroxylase: Hn.
* 4a-Hydroxytetrahydrobiopterin <=> Dihydrobiopterin. 4a-Hydroxytetrahydrobiopterin <=> Dihydrobiopterin + H2O (R04734, EC 4.2.1.96). Catalysed by 4a-hydroxytetrahydrobiopterin dehydratase: Pcd (105687910).
* Tetrahydrobiopterin <=> 4a-Hydroxytetrahydrobiopterin. L-Tyrosine + Tetrahydrobiopterin + Oxygen <=> 3,4-Dihydroxy-L-phenylalanine + 4a-Hydroxytetrahydrobiopterin (R07212, EC 1.14.16.2). Catalysed by tyrosine 3-monooxygenase: ple.
* Tetrahydrobiopterin <=> 4a-Hydroxytetrahydrobiopterin. L-Tryptophan + Tetrahydrobiopterin + Oxygen <=> 5-Hydroxy-L-tryptophan + 4a-Hydroxytetrahydrobiopterin (R07213, EC 1.14.16.4). Catalysed by tryptophan 5-monooxygenase: Trhn.
* Tetrahydrobiopterin <=> 6-(1'-Hydroxy-2'-oxopropyl)-tetrahydropterin. Tetrahydrobiopterin + NADP+ <=> 6-(1'-Hydroxy-2'-oxopropyl)-tetrahydropterin + NADPH + H+ (R11764, EC 1.1.1.21). Catalysed by aldehyde reductase: 105686081, 105686105, 105686116, 105688981.
* 6-(1'-Hydroxy-2'-oxopropyl)-tetrahydropterin <=> 6-Pyruvoyltetrahydropterin. 6-(1'-Hydroxy-2'-oxopropyl)-tetrahydropterin + NADP+ <=> 6-Pyruvoyltetrahydropterin + NADPH + H+ (R11763, EC 1.1.1.153). Catalysed by sepiapterin reductase: Sptr, 105691343.
* Tetrahydrobiopterin <=> 7,8-Dihydrobiopterin. Tetrahydrobiopterin + NADP+ <=> 7,8-Dihydrobiopterin + NADPH + H+ (R11765, EC 1.5.1.3). Catalysed by dihydrofolate reductase: Dhfr.
* N-Acetylneuraminate <=> N-Acetyl-D-mannosamine. N-Acetylneuraminate <=> N-Acetyl-D-mannosamine + Pyruvate (R01811, EC 4.1.3.3). Catalysed by N-acetylneuraminate lyase: 105687131, 105687132.
* Tyramine <=> 4-Hydroxyphenylacetaldehyde. Tyramine + H2O + Oxygen <=> 4-Hydroxyphenylacetaldehyde + Ammonia + Hydrogen peroxide (R02382, EC 1.4.3.4). Catalysed by monoamine oxidase: 105689232.
* Very-long-chain acyl-CoA <=> Very-long-chain trans-2,3-dehydroacyl-CoA. Very-long-chain acyl-CoA + NADP+ <=> Very-long-chain trans-2,3-dehydroacyl-CoA + NADPH + H+ (R10828, EC 1.3.1.93). Catalysed by very-long-chain enoyl-CoA reductase: Sc2 (105687506).
* Sphinganine <=> Sphinganine 1-phosphate. ATP + Sphinganine <=> ADP + Sphinganine 1-phosphate (R02976, EC 2.7.1.91). Catalysed by sphingosine kinase: Sk2.
* Sphinganine 1-phosphate <=> Ethanolamine phosphate. Sphinganine 1-phosphate <=> Ethanolamine phosphate + Hexadecanal (R02464, EC 4.1.2.27). Catalysed by sphinganine-1-phosphate aldolase: Sply.
* Ethanolamine phosphate <=> Acetaldehyde. Ethanolamine phosphate + H2O <=> Acetaldehyde + Ammonia + Orthophosphate (R00748, EC 4.2.3.2). Catalysed by ethanolamine-phosphate phospho-lyase: 105690382.
* Sphinganine <=> Dihydroceramide. Dihydroceramide + H2O <=> Fatty acid + Sphinganine (R06518, EC 3.5.1.23). Catalysed by neutral ceramidase: CDase.
* Sphinganine <=> Sphinganine 1-phosphate. Sphinganine 1-phosphate + H2O <=> Sphinganine + Orthophosphate (R06520, EC 3.1.3.4). Catalysed by phospholipid phosphatase: 105686556, 105692634; sphingosine-1-phosphate phosphatase 1: 105683996.
* Phytosphingosine <=> Phytoceramide. Phytoceramide + H2O <=> Fatty acid + Phytosphingosine (R06528, EC 3.5.1.23). Catalysed by neutral ceramidase: CDase.
* N-Acylsphingosine <=> Ceramide 1-phosphate. ATP + N-Acylsphingosine <=> ADP + Ceramide 1-phosphate (R01495, EC 2.7.1.138). Catalysed by ceramide kinase: Cerk (105687406).
* N-Acylsphingosine <=> Sphingosine. Acyl-CoA + Sphingosine <=> CoA + N-Acylsphingosine (R01496, EC 2.3.1.291). Catalysed by sphingoid base N-palmitoyltransferase: schlank.
* Sphingosine <=> Sphingosine 1-phosphate. Sphingosine 1-phosphate + H2O <=> Sphingosine + Orthophosphate (R06521, EC 3.1.3.4). Catalysed by phospholipid phosphatase: 105686556, 105692634; sphingosine-1-phosphate phosphatase 1: 105683996.
* N-Acylsphingosine <=> Glucosylceramide. Glucosylceramide + H2O <=> D-Glucose + N-Acylsphingosine (R01498, EC 3.2.1.45). Catalysed by glucosylceramidase: 105686809, 105693683; non-lysosomal glucosylceramidase: 105690641.
* N-Acylsphingosine <=> Sphingomyelin. Sphingomyelin + H2O <=> N-Acylsphingosine + Choline phosphate (R02541, EC 3.1.4.12). Catalysed by sphingomyelin phosphodiesterase: 105686875; sphingomyelin phosphodiesterase 2: nSMase (105694121); sphingomyelin phosphodiesterase 4: 105690066.
* N-Acylsphingosine <=> Ceramide 1-phosphate. Ceramide 1-phosphate + H2O <=> N-Acylsphingosine + Orthophosphate (R06522, EC 3.1.3.4). Catalysed by phospholipid phosphatase: 105686556, 105692634; sphingosine-1-phosphate phosphatase 1: 105683996.
* N-Acylsphingosine <=> Sphingomyelin. N-Acylsphingosine + Phosphatidylcholine <=> Sphingomyelin + 1,2-Diacyl-sn-glycerol (R08969, EC 2.7.8.27). Catalysed by sphingomyelin synthase / ceramide phosphoethanolamine synthase / phosphatidylethanolamine phospholipase C: 105690390.
* S-(Hydroxymethyl)glutathione <=> S-Formylglutathione. S-(Hydroxymethyl)glutathione + NAD+ <=> S-Formylglutathione + NADH + H+ (R06983, EC 1.1.1.284). Catalysed by S-(hydroxymethyl)glutathione dehydrogenase / alcohol dehydrogenase: Fdh.
* S-Formylglutathione <=> Formate. S-Formylglutathione + H2O <=> Formate + Glutathione (R00527, EC 3.1.2.12). Catalysed by S-formylglutathione hydrolase: 105688044.
* (GlcNAc)2 (Man)5 (Asn)1 <=> (GlcNAc)3 (Man)5 (Asn)1. UDP-N-acetyl-D-glucosamine + G00012 <=> UDP + G00013 (R05983, EC 2.4.1.101). Catalysed by alpha-1,3-mannosyl-glycoprotein beta-1,2-N-acetylglucosaminyltransferase: Mgat1 (105686902).
* Molybdoenzyme molybdenum cofactor <=> Thio-molybdenum cofactor. Molybdoenzyme molybdenum cofactor + L-Cysteine + Reduced acceptor + H+ <=> Thio-molybdenum cofactor + L-Alanine + H2O + Acceptor (R11583, EC 2.8.1.9). Catalysed by molybdenum cofactor sulfurtransferase: mal (105693912).
* Dopamine <=> 3,4-Dihydroxyphenylacetaldehyde. Dopamine + H2O + Oxygen <=> 3,4-Dihydroxyphenylacetaldehyde + Ammonia + Hydrogen peroxide (R04300, EC 1.4.3.4). Catalysed by monoamine oxidase: 105689232.
* 3-Methoxytyramine <=> 3-Methoxy-4-hydroxyphenylacetaldehyde. 3-Methoxytyramine + H2O + Oxygen <=> 3-Methoxy-4-hydroxyphenylacetaldehyde + Hydrogen peroxide + Ammonia (R04890, EC 1.4.3.4). Catalysed by monoamine oxidase: 105689232.
* 3-Methoxy-4-hydroxyphenylacetaldehyde <=> Homovanillate. 3-Methoxy-4-hydroxyphenylacetaldehyde + NAD+ + H2O <=> Homovanillate + NADH + H+ (R04888, EC 1.2.1.5). Catalysed by aldehyde dehydrogenase (NAD(P)+): 105687538, Aldh-III.
* 3-Methoxy-4-hydroxyphenylacetaldehyde <=> Homovanillate. 3-Methoxy-4-hydroxyphenylacetaldehyde + NADP+ + H2O <=> Homovanillate + NADPH + H+ (R04889, EC 1.2.1.5). Catalysed by aldehyde dehydrogenase (NAD(P)+): 105687538, Aldh-III.
* gamma-L-Glutamyl-L-cysteine <=> 5-Oxoproline + L-Cysteine (R02743, EC 4.3.2.9). Catalysed by gamma-glutamylcyclotransferase: 105692740.
* 5-Oxoproline <=> L-Glutamate. ATP + 5-Oxoproline + 2 H2O <=> ADP + Orthophosphate + L-Glutamate (R00251, EC 3.5.2.9). Catalysed by 5-oxoprolinase (ATP-hydrolysing): 105691432.
* Propanoate <=> Propanoyl-CoA. ATP + Propanoate + CoA <=> AMP + Diphosphate + Propanoyl-CoA (R00925, EC 6.2.1.1, 6.2.1.17). Catalysed by acetyl-CoA synthetase: AcCoAS; propionyl-CoA synthetase: 105693996.
* D-Tagatose 6-phosphate <=> D-Tagatose 1,6-bisphosphate. D-Tagatose 6-phosphate + ATP <=> D-Tagatose 1,6-bisphosphate + ADP (R03236, EC 2.7.1.11). Catalysed by 6-phosphofructokinase 1: Pfk.
* D-Tagatose 6-phosphate <=> D-Tagatose 1,6-bisphosphate. CTP + D-Tagatose 6-phosphate <=> CDP + D-Tagatose 1,6-bisphosphate (R03237, EC 2.7.1.11). Catalysed by 6-phosphofructokinase 1: Pfk.
* D-Tagatose 6-phosphate <=> D-Tagatose 1,6-bisphosphate. UTP + D-Tagatose 6-phosphate <=> UDP + D-Tagatose 1,6-bisphosphate (R03238, EC 2.7.1.11). Catalysed by 6-phosphofructokinase 1: Pfk.
* D-Tagatose 6-phosphate <=> D-Tagatose 1,6-bisphosphate. ITP + D-Tagatose 6-phosphate <=> IDP + D-Tagatose 1,6-bisphosphate (R03239, EC 2.7.1.11). Catalysed by 6-phosphofructokinase 1: Pfk.
* D-myo-Inositol 1,4,5-trisphosphate <=> 1D-myo-Inositol 1,4-bisphosphate. D-myo-Inositol 1,4,5-trisphosphate + H2O <=> 1D-myo-Inositol 1,4-bisphosphate + Orthophosphate (R03394, EC 3.1.3.56). Catalysed by inositol polyphosphate 5-phosphatase INPP5J/K: 105687702.
* 1D-myo-Inositol 1,4-bisphosphate <=> myo-Inositol 4-phosphate. 1D-myo-Inositol 1,4-bisphosphate + H2O <=> myo-Inositol 4-phosphate + Orthophosphate (R03393, EC 3.1.3.57). Catalysed by inositol polyphosphate 1-phosphatase: Ipp.
* myo-Inositol 4-phosphate <=> myo-Inositol. myo-Inositol 4-phosphate + H2O <=> myo-Inositol + Orthophosphate (R01186, EC 3.1.3.25). Catalysed by myo-inositol-1(or 4)-monophosphatase: 105686620, 105689118.
* D-myo-Inositol 1,4,5-trisphosphate <=> 1D-myo-Inositol 1,3,4,5-tetrakisphosphate. 1D-myo-Inositol 1,3,4,5-tetrakisphosphate + H2O <=> D-myo-Inositol 1,4,5-trisphosphate + Orthophosphate (R03434, EC 3.1.3.62). Catalysed by multiple inositol-polyphosphate phosphatase / 2,3-bisphosphoglycerate 3-phosphatase: 105687378, 105691557.
* 1D-myo-Inositol 1,3,4,5-tetrakisphosphate <=> 1D-myo-Inositol 1,3,4-trisphosphate. ATP + 1D-myo-Inositol 1,3,4-trisphosphate <=> ADP + 1D-myo-Inositol 1,3,4,5-tetrakisphosphate (R03428, EC 2.7.1.159). Catalysed by inositol-1,3,4-trisphosphate 5/6-kinase / inositol-tetrakisphosphate 1-kinase: 105690793.
* D-myo-Inositol 1,4,5-trisphosphate <=> 1D-myo-Inositol 1,4,5,6-tetrakisphosphate. ATP + D-myo-Inositol 1,4,5-trisphosphate <=> ADP + 1D-myo-Inositol 1,4,5,6-tetrakisphosphate (R05800, EC 2.7.1.151). Catalysed by inositol-polyphosphate multikinase: Ipk2.
* 1D-myo-Inositol 1,4,5,6-tetrakisphosphate <=> 1D-myo-Inositol 1,3,4,5,6-pentakisphosphate. ATP + 1D-myo-Inositol 1,4,5,6-tetrakisphosphate <=> ADP + 1D-myo-Inositol 1,3,4,5,6-pentakisphosphate (R05801, EC 2.7.1.151). Catalysed by inositol-polyphosphate multikinase: Ipk2.
* 4-Aminobutyraldehyde <=> 4-Aminobutanoate. 4-Aminobutyraldehyde + NADP+ + H2O <=> 4-Aminobutanoate + NADPH + H+ (R01986, EC 1.2.1.3). Catalysed by aldehyde dehydrogenase (NAD+): Aldh, 105690384; aldehyde dehydrogenase family 7 member A1: Aldh7A1.
* 4-Aminobutyraldehyde <=> 4-Aminobutanoate. 4-Aminobutyraldehyde + NAD+ + H2O <=> 4-Aminobutanoate + NADH + H+ (R02549, EC 1.2.1.3). Catalysed by aldehyde dehydrogenase (NAD+): Aldh, 105690384; aldehyde dehydrogenase family 7 member A1: Aldh7A1.
* Spermidine <=> Spermine. S-Adenosylmethioninamine + Spermidine <=> 5'-Methylthioadenosine + Spermine (R02869, EC 2.5.1.22). Catalysed by spermine synthase: Sms (105688439).
* 5-Hydroxy-N-formylkynurenine <=> 5-Hydroxykynurenine. 5-Hydroxy-N-formylkynurenine + H2O <=> 5-Hydroxykynurenine + Formate (R04911, EC 3.5.1.9). Catalysed by arylformamidase: KFase.
* L-Noradrenaline <=> 3,4-Dihydroxymandelaldehyde. L-Noradrenaline + H2O + Oxygen <=> 3,4-Dihydroxymandelaldehyde + Ammonia + Hydrogen peroxide (R02532, EC 1.4.3.4). Catalysed by monoamine oxidase: 105689232.
* 3,4-Dihydroxymandelaldehyde <=> L-Adrenaline. L-Adrenaline + H2O + Oxygen <=> 3,4-Dihydroxymandelaldehyde + Methylamine + Hydrogen peroxide (R02919, EC 1.4.3.4). Catalysed by monoamine oxidase: 105689232.
* L-Metanephrine <=> 3-Methoxy-4-hydroxyphenylglycolaldehyde. L-Metanephrine + H2O + Oxygen <=> 3-Methoxy-4-hydroxyphenylglycolaldehyde + Hydrogen peroxide + Methylamine (R04894, EC 1.4.3.4). Catalysed by monoamine oxidase: 105689232.
* 3-Methoxy-4-hydroxyphenylglycolaldehyde <=> 3-Methoxy-4-hydroxymandelate. 3-Methoxy-4-hydroxyphenylglycolaldehyde + NAD+ + H2O <=> 3-Methoxy-4-hydroxymandelate + NADH + H+ (R04891, EC 1.2.1.5). Catalysed by aldehyde dehydrogenase (NAD(P)+): 105687538, Aldh-III.
* 3-Methoxy-4-hydroxyphenylglycolaldehyde <=> 3-Methoxy-4-hydroxymandelate. 3-Methoxy-4-hydroxyphenylglycolaldehyde + NADP+ + H2O <=> 3-Methoxy-4-hydroxymandelate + NADPH + H+ (R04892, EC 1.2.1.5). Catalysed by aldehyde dehydrogenase (NAD(P)+): 105687538, Aldh-III.
* 3,4-Dihydroxymandelaldehyde <=> 3,4-Dihydroxyphenylethyleneglycol. 3,4-Dihydroxyphenylethyleneglycol + NAD+ <=> 3,4-Dihydroxymandelaldehyde + NADH + H+ (R04880, EC 1.1.1.1). Catalysed by S-(hydroxymethyl)glutathione dehydrogenase / alcohol dehydrogenase: Fdh.
* 3,4-Dihydroxymandelaldehyde <=> 3,4-Dihydroxymandelate. 3,4-Dihydroxymandelaldehyde + NAD+ + H2O <=> 3,4-Dihydroxymandelate + NADH + H+ (R04882, EC 1.2.1.5). Catalysed by aldehyde dehydrogenase (NAD(P)+): 105687538, Aldh-III.
* 3,4-Dihydroxymandelaldehyde <=> 3,4-Dihydroxymandelate. 3,4-Dihydroxymandelaldehyde + NADP+ + H2O <=> 3,4-Dihydroxymandelate + NADPH + H+ (R04883, EC 1.2.1.5). Catalysed by aldehyde dehydrogenase (NAD(P)+): 105687538, Aldh-III.
* L-Normetanephrine <=> 3-Methoxy-4-hydroxyphenylglycolaldehyde. L-Normetanephrine + H2O + Oxygen <=> 3-Methoxy-4-hydroxyphenylglycolaldehyde + Ammonia + Hydrogen peroxide (R04893, EC 1.4.3.4). Catalysed by monoamine oxidase: 105689232.
* L-Glutamate 5-semialdehyde <=> L-Glutamate. L-Glutamate 5-semialdehyde + NAD+ + H2O <=> L-Glutamate + NADH + H+ (R00245, EC 1.2.1.88). Catalysed by 1-pyrroline-5-carboxylate dehydrogenase: P5CDh1.
* 3'-Phosphoadenylyl sulfate <=> Adenylyl sulfate. 3'-Phosphoadenylyl sulfate + H2O <=> Adenylyl sulfate + Orthophosphate (R00508, EC 3.1.3.7). Catalysed by 3'(2'), 5'-bisphosphate nucleotidase: 105686805; Golgi-resident PAP phosphatase: 105692427.
* D-Galactose <=> Galactitol. D-Galactose + NADH + H+ <=> Galactitol + NAD+ (R01093, EC 1.1.1.21). Catalysed by aldehyde reductase: 105686081, 105686105, 105686116, 105688981.
* D-Galactose <=> Galactitol. D-Galactose + NADPH + H+ <=> Galactitol + NADP+ (R01095, EC 1.1.1.21). Catalysed by aldehyde reductase: 105686081, 105686105, 105686116, 105688981.
* Lactose <=> alpha-D-Glucose + D-Galactose. Lactose + H2O <=> alpha-D-Glucose + D-Galactose (R01678, EC 3.2.1.23). Catalysed by beta-galactosidase: 105693172.
* 1-Alkyl-2-acylglycerol <=> 1-Alkyl-2-acylglycerophosphoethanolamine. CDP-ethanolamine + 1-Alkyl-2-acylglycerol <=> CMP + 1-Alkyl-2-acylglycerophosphoethanolamine (R06364, EC 2.7.8.1). Catalysed by ethanolaminephosphotransferase: 105687111; choline/ethanolamine phosphotransferase: bbc.
* sn-Glycerol 3-phosphate <=> Glycerone phosphate. sn-Glycerol 3-phosphate + NAD+ <=> Glycerone phosphate + NADH + H+ (R00842, EC 1.1.1.8). Catalysed by glycerol-3-phosphate dehydrogenase (NAD+): 105684297, Gpdh1 (105693370).
* sn-Glycerol 3-phosphate <=> Glycerol. ATP + Glycerol <=> ADP + sn-Glycerol 3-phosphate (R00847, EC 2.7.1.30). Catalysed by glycerol kinase: Gk2 (105684714), 105689519, Gk1 (105690253), 105691792.

The pathway described above: Metabolic pathways - Athalia rosae (coleseed sawfly)
KEGG pathway aroa01100
